Pichia pastoris (Schwebus/DTU_Biobuilders_2021): Amino sugar and nucleotide sugar metabolism
Organism: Komagataella pastoris
9 reactions and 12 genes.

reaction | equation | compartment | EC | gene rule | PMID
NADH:ferricytochrome-b5 oxidoreductase | NADH_C21H29N7O14P2 + 2 Ferricytochrome b5 -> NAD+_C21H28N7O14P2 + H+_H + 2 Ferrocytochrome b5 | cytosol | - | PAS_chr4_0149 | -
tRNA-dihydrouridine synthase | H+_H + NADPH_C21H30N7O17P3 + Uridine_C9H12N2O6 -> NADP+_C21H29N7O17P3 + 3,4-dihydrouridine | cytosol | - | PAS_chr1-4_0247 or PAS_FragB_0019 | -
acetyl-CoA:D-glucosamine-6-phosphate N-acetyltransferase | Acetyl-CoA_C23H38N7O17P3S + D-Glucosamine 6-phosphate_C6H14NO8P <-> CoA_C21H36N7O16P3S + N-Acetyl-D-glucosamine 6-phosphate_C8H16NO9P | cytosol | - | PAS_chr4_0060 | -
N-Acetyl-D-glucosamine 1-phosphate 1,6-phosphomutase | N-Acetyl-D-glucosamine 6-phosphate_C8H16NO9P <-> N-Acetyl-alpha-D-glucosamine 1-phosphate_C8H16NO9P | cytosol | - | PAS_chr1-1_0067 | -
UTP:N-acetyl-alpha-D-glucosamine-1-phosphate uridylyltransferase | UTP_C9H15N2O15P3 + N-Acetyl-alpha-D-glucosamine 1-phosphate_C8H16NO9P <-> Diphosphate_P2H4O7 + UDP-N-acetyl-D-glucosamine_C17H27N3O17P2 | cytosol | - | PAS_chr3_0676 | -
UTP:1-Phospho-alpha-D-galacturonate uridylyltransferase | Diphosphate_P2H4O7 + UDP-D-galacturonate_C15H22N2O18P2 <-> UTP_C9H15N2O15P3 + 1-Phospho-alpha-D-galacturonate_C6H11O10P | cytosol | - | PAS_chr2-1_0512 | -
UDP-N-acetyl-D-glucosamine:chitin | UDP-N-acetyl-D-glucosamine_C17H27N3O17P2 [cytosol] -> UDP_C9H14N2O12P2 [cytosol] + Chitin_(C8H13NO5)n [extracellular] | several | - | PAS_chr1-1_0393 or PAS_chr2-2_0094 or PAS_chr2-1_0065 | -
Chitin amidohydrolase | H2O_H2O + Chitin_(C8H13NO5)n -> Chitosan_C12H24N2O9(C6H11NO4)n + Acetate_C2H4O2 | extracellular | - | PAS_chr1-1_0103 | -
[1,4-(N-Acetyl-beta-D-glucosaminyl)]n glycanohydrolase | H2O_H2O -> N-Acetyl-D-glucosamine_C8H15NO6 | cytosol | - | PAS_chr3_0107 | -

Genes: PAS_chr1-4_0247, PAS_FragB_0019, PAS_chr4_0149, PAS_chr4_0060, PAS_chr1-1_0393, PAS_chr2-2_0094, PAS_chr2-1_0065, PAS_chr2-1_0512, PAS_chr3_0676, PAS_chr3_0107, PAS_chr1-1_0103, PAS_chr1-1_0067